LF_bin_3_pep (JianfengLiu1/Biohydrogen_GEMs_iMeta): Fatty acid activation
Organism: an organism or community that the file does not name
3 reactions and 1 gene.
The model file names no subsystems; reactions are grouped by the subsystem or pathway that their identifiers have in BiGG, VMH, KEGG or MetaCyc, so a group may be only a fragment of its pathway.

1. Fatty acid  CoA ligase  hexadecanoate, EC 6.2.1.3
   ATP + CoA + Hexadecanoate (n-C16:0) → AMP + Palmitoyl-CoA (n-C16:0CoA) + Diphosphate  (cytosol)
   Genes: LF_bin_3_GM000141
   Rhea 30751, 30752; KEGG R01280; MetaNetX MNXR99153

2. Fatty acid  CoA ligase  hexadecenoate
   ATP + CoA + Hexadecenoate (n-C16:1) → AMP + Hexadecenoyl-CoA (n-C16:1CoA) + Diphosphate  (cytosol)
   Genes: LF_bin_3_GM000141
   MetaNetX MNXR99156

3. Fatty acid  CoA ligase  octadecenoate
   ATP + CoA + Octadecenoate (n-C18:1) → AMP + Octadecenoyl-CoA (n-C18:1CoA) + Diphosphate  (cytosol)
   Genes: LF_bin_3_GM000141
   MetaNetX MNXR99168